D-Alanine metabolism in Bartonella henselae (strain ATCC 49882 / Houston 1)
Subsystem of Path2Models BMID000000140845, a genome-scale metabolic model of Bartonella henselae (strain ATCC 49882 / Houston 1). It holds 2 reactions and 2 genes.
The model assigns no subsystems; reactions are grouped by the KEGG pathway of their KEGG reaction, so a group may be only a fragment of its pathway. Arrows are two-way because the pipeline did not curate directions.

reaction | equation | compartment | EC | gene rule | PMID
D-alanine:D-alanine ligase (ADP-forming) | H(+) + D-alanyl-D-alanine + ADP + phosphate <=> 2 D-alanine zwitterion + ATP | intracellular | 6.3.2.4 | BH11210 | -
alanine racemase | D-alanine zwitterion <=> L-alanine zwitterion | intracellular | 5.1.1.1 | BH12810 | -